One subsystem of blankName (saracardoso/Metabolic_Models), a genome-scale metabolic model of Homo sapiens: 8 reactions and 7 genes.

- 3-sulfinoalanine + AKG + H+ => 3-sulfinylpyruvic acid + glutamate in the cytosol. MAR03861 (EC 2.6.1.1), encoded by GOT1. KEGG R02619.
- 3-sulfinylpyruvic acid + H2O => H+ + pyruvate + sulfite in the cytosol. MAR03851, no gene assigned. KEGG R04861; MetaNetX MNXR109172.
- 3-sulfinylpyruvic acid + H2O => H+ + pyruvate + sulfite in the mitochondria. MAR03866, no gene assigned. KEGG R04861.
- SAM + THF => 5-methyl-THF + SAH in the cytosol. MAR03915 (EC 2.1.1.8), encoded by HNMT.
- H2O + PAP => AMP + Pi in the cytosol. MAR04084 (EC 3.1.3.7), encoded by BPNT2 or BPNT1. PMID 10224133. KEGG R00188; MetaNetX MNXR96321.
- H2O + PAPS => adenylyl sulfate + Pi in the cytosol. MAR04187 (EC 3.1.3.7), encoded by BPNT2 or BPNT1. PMID 10224133. KEGG R00508; MetaNetX MNXR96322.
- dimethylglycine + H+ + SAH => SAM + sarcosine in the cytosol. MAR04701 (EC 1.5.8.4), encoded by SARDH or DMGDH. KEGG R07243; MetaNetX MNXR110928. Closed in the default model.
- H2O + H2S2O3 => 2 H+ + H2S + sulfate in the cytosol. MAR04840 (EC 1.1.1.50), encoded by AKR1C4. KEGG R00864; MetaNetX MNXR105387.

Genes: GOT1, HNMT, BPNT2, BPNT1, SARDH, DMGDH, AKR1C4

Subsystem: Sulfur metabolism